AGORA2 Escherichia coli PA10: Pyruvate metabolism
Organism: Escherichia coli PA10
24 reactions and 34 genes.

1. acetaldehyde dehydrogenase (acetylating), EC 1.2.1.10
   Acetaldehyde + CoA + NAD+ ⇌ Acetyl-CoA + H+ + NADH  (cytosol)
   Genes: ECPA10_RS09570 or ECPA10_RS18780

2. Acetyl-CoA:carbon-dioxide ligase (ADP-forming), EC 6.4.1.2
   Acetyl-CoA + Carboxybiotin-carboxyl-carrier protein → Holocarboxylase (biotin covalent bound to Lys residue of apoC) + Malonyl-CoA  (cytosol)
   Genes: ECPA10_RS17620 and ECPA10_RS01305

3. Pyruvate-flavodoxin oxidoreductase (EC 1.2.7.-), EC 1.2.7.1
   Acetyl-CoA + CO2 + Reduced ferredoxin ⇌ CoA + Oxidized ferredoxin + H+ + Pyruvate  (cytosol)
   Genes: ECPA10_RS10730

4. D-Lactate Dehydrogenase, EC 1.1.1.28
   D-lactate + NAD+ ⇌ H+ + NADH + Pyruvate  (cytosol)
   Genes: ECPA10_RS16665 or ECPA10_RS10745

5. pyruvate formate lyase, EC 2.3.1.54
   CoA + Pyruvate → Acetyl-CoA + Formate  (cytosol)
   Genes: (ECPA10_RS27235 or ECPA10_RS22425) or (ECPA10_RS05520 or ECPA10_RS27240 or ECPA10_RS05960)

6. phosphotransacetylase, EC 2.3.1.8
   Acetyl-CoA + phosphate ⇌ Acetyl phosphate + CoA  (cytosol)
   Genes: ECPA10_RS17525

7. acetate kinase, EC 2.7.2.1
   Acetate + ATP ⇌ Acetyl phosphate + ADP  (cytosol)
   Genes: ECPA10_RS17520 or ECPA10_RS22430

8. acylphosphatase (2), EC 3.6.1.7
   Acetyl phosphate + H2O → Acetate + H+ + phosphate  (cytosol)
   Genes: ECPA10_RS06305

9. Formate-hydrogen lyase, EC 1.2.1.2, 1.12.1.2
   Formate + H+ → CO2 + Hydrogen  (cytosol)

10. pyruvate oxidase, EC 1.2.2.2
   H2O + Pyruvate + Ubiquinone-8 → Acetate + CO2 + Ubiquinol-8  (cytosol)
   Genes: ECPA10_RS05805

11. 2-Oxogluterate synthase, EC 1.2.4.2, 1.8.1.4, 2.3.1.61
   CO2 + NADH + Succinyl-CoA → 2-Oxoglutarate + CoA + NAD+  (cytosol)
   Genes: ECPA10_RS04650 or ECPA10_RS04655

12. alcohol dehydrogenase (glycerol), EC 1.1.1.1
   D-Glyceraldehyde + H+ + NADH ⇌ Glycerol + NAD+  (cytosol)
   Genes: ECPA10_RS28950 or ECPA10_RS24980 or ECPA10_RS09570 or ECPA10_RS02655 or ECPA10_RS11180

13. Lactaldehyde Dehydrogenase, EC 1.2.1.22
   H2O + (S)-lactaldehyde + NAD+ → 2 H+ + L-lactate + NADH  (cytosol)
   Genes: ECPA10_RS24970 or ECPA10_RS10840

14. L-Lactate dehydrogenase, irreversible
   2 Ferricytochrome c + L-lactate → 2 Ferrocytochrome C + 2 H+ + Pyruvate  (cytosol)
   Genes: ECPA10_RS25070

15. L-Lactate dehydrogenase (ubiquinone), EC 1.1.2.3
   L-lactate + Ubiquinone-8 → Pyruvate + Ubiquinol-8  (cytosol)
   Genes: ECPA10_RS25070

16. L-Lactate dehydrogenase (menaquinone), EC 1.1.2.3
   L-lactate + Menaquinone 8 → Menaquinol 8 + Pyruvate  (cytosol)
   Genes: ECPA10_RS25070

17. Malic Enzyme (NADP), EC 1.1.1.40
   L-malate + NADP+ → CO2 + NADPH + Pyruvate  (cytosol)
   Genes: ECPA10_RS18820

18. phosphoenolpyruvate carboxylase, reversible, EC 4.1.1.31
   H+ + Oxaloacetate + phosphate ⇌ CO2 + H2O + Phosphoenolpyruvate  (cytosol)
   Genes: ECPA10_RS27260

19. Dihydroxyacetone phosphotransferase, EC 2.7.1.121
   glycerone + Phosphoenolpyruvate → Dihydroxyacetone phosphate + Pyruvate  (cytosol)
   Genes: ECPA10_RS09350 or ECPA10_RS09350 or ECPA10_RS09350 or ECPA10_RS09355 or ECPA10_RS09350 or ECPA10_RS09360

20. Methylglyoxal Synthase, EC 4.2.3.3
   Dihydroxyacetone phosphate → methylglyoxal + phosphate  (cytosol)
   Genes: ECPA10_RS06275

21. Lactoylglutathione Lyase, EC 4.4.1.5
   Reduced glutathione + methylglyoxal → (R)-S-lactoylglutathionate(1-)  (cytosol)
   Genes: ECPA10_RS12505

22. Hydroxyacylglutathione Hydrolase, EC 3.1.2.6
   H2O + (R)-S-lactoylglutathionate(1-) → Reduced glutathione + H+ + D-lactate  (cytosol)
   Genes: ECPA10_RS01455

23. D-Lactate dehydrogenase irreversible, EC 1.1.2.4, 1.1.2.5
   2 Ferricytochrome c + D-lactate → 2 Ferrocytochrome C + 2 H+ + Pyruvate  (cytosol)
   Genes: ECPA10_RS16665 or ECPA10_RS10745

24. D-lactate dehydrogenase, EC 1.1.2.4
   D-lactate + Ubiquinone-8 → Pyruvate + Ubiquinol-8  (cytosol)
   Genes: ECPA10_RS16665 or ECPA10_RS10745